Pathway: Glycerolipid metabolism - Niallia sp. Kr1
KEGG pathway niak00561
Organism: Niallia sp. Kr1 (Prokaryotes > Bacteria > Bacilli > Niallia)
The steps and any description are KEGG's general ones. This genome's genes are matched to them by orthology.
Only part of this genome's gene assignments is listed here.
Class: Metabolism > Lipid metabolism

Reactions
* Glycerol => sn-Glycerol 3-phosphate. ATP + Glycerol <=> ADP + sn-Glycerol 3-phosphate (R00847, EC 2.7.1.30). Catalysed by glycerol kinase: glpK (Q5760_14615).
